One subsystem of GCA_002222615.2 (dienerlab/2026_strain_course), a genome-scale metabolic model of an organism or community that the file does not name: 29 reactions and 8 genes.

- L-Malate + O2 => Oxaloacetate + H2O2 in the cytosol. (S)-Malate:oxygen oxidoreductase (EC 1.1.5.4), no gene assigned. KEGG R00360; MetaNetX MNXR101715.
- H2O + Acetyl-CoA + Oxaloacetate => H+ + CoA + Citrate in the cytosol. acetyl-CoA:oxaloacetate C-acetyltransferase (thioester-hydrolysing) (EC 2.3.3.3, 2.3.3.16, 2.3.3.1), no gene assigned. KEGG R00351; MetaNetX MNXR96920.
- Citrate <=> Isocitrate in the cytosol. citrate hydroxymutase (EC 4.2.1.3), encoded by CP022412_2_3577. KEGG R01324; MetaNetX MNXR95384.
- NADP + Isocitrate => CO2 + NADPH + 2-Oxoglutarate in the cytosol. Isocitrate:NADP+ oxidoreductase (decarboxylating) (EC 1.1.1.42), encoded by CP022412_2_3576. KEGG R00267; MetaNetX MNXR100781.
- CO2 + H+ + Succinyl-CoA + 2 Reducedferredoxin <=> 2-Oxoglutarate + CoA + 2 Oxidizedferredoxin in the cytosol. 2-oxoglutarate synthase (EC 1.2.7.3), encoded by CP022412_2_497 and CP022412_2_498.
- NADP + Isocitrate <=> H+ + NADPH + Oxalosuccinate in the cytosol. Isocitrate:NADP+ oxidoreductase (decarboxylating) (EC 1.1.1.42), encoded by CP022412_2_3576. KEGG R01899; MetaNetX MNXR105340.
- H+ + Oxalosuccinate => CO2 + 2-Oxoglutarate in the cytosol. oxalosuccinate carboxy-lyase (2-oxoglutarate-forming) (EC 1.1.1.42), encoded by CP022412_2_3576. KEGG R00268; MetaNetX MNXR105305.
- NADP + D-threo-Isocitric acid <=> H+ + NADPH + Oxalosuccinate in the cytosol. Isocitrate:NADP+ oxidoreductase (EC 1.1.1.42), encoded by CP022412_2_3576.
- NADP + D-erythro-Isocitric acid <=> H+ + NADPH + Oxalosuccinate in the cytosol. Isocitrate:NADP+ oxidoreductase (EC 1.1.1.42), encoded by CP022412_2_3576.
- Isocitrate <=> H2O + cis-Aconitate in the cytosol. isocitrate hydro-lyase (cis-aconitate-forming) (EC 4.2.1.3), encoded by CP022412_2_3577. KEGG R01900; MetaNetX MNXR95387.
- Citrate <=> H2O + cis-Aconitate in the cytosol. citrate hydro-lyase (cis-aconitate-forming) (EC 4.2.1.3), encoded by CP022412_2_3577. KEGG R01325; MetaNetX MNXR95386.
- D-threo-Isocitric acid <=> H2O + cis-Aconitate in the cytosol. isocitrate hydro-lyase (cis-aconitate-forming) (EC 4.2.1.3), encoded by CP022412_2_3577.
- D-erythro-Isocitric acid <=> H2O + cis-Aconitate in the cytosol. isocitrate hydro-lyase (cis-aconitate-forming) (EC 4.2.1.3), encoded by CP022412_2_3577.
- Citrate <=> D-threo-Isocitric acid in the cytosol. citrate hydroxymutase (EC 4.2.1.3), encoded by CP022412_2_3577.
- NADP + D-threo-Isocitric acid => CO2 + NADPH + 2-Oxoglutarate in the cytosol. Isocitrate:NADP+ oxidoreductase (decarboxylating) (EC 1.1.1.42), encoded by CP022412_2_3576.
- Citrate <=> D-erythro-Isocitric acid in the cytosol. citrate hydroxymutase (EC 4.2.1.3), encoded by CP022412_2_3577.
- NADP + D-erythro-Isocitric acid => CO2 + NADPH + 2-Oxoglutarate in the cytosol. Isocitrate:NADP+ oxidoreductase (decarboxylating) (EC 1.1.1.42), encoded by CP022412_2_3576.
- L-Malate <=> H2O + Fumarate in the cytosol. (S)-malate hydro-lyase (fumarate-forming) (EC 4.2.1.2), encoded by CP022412_2_377 or CP022412_2_77. KEGG R01082; MetaNetX MNXR99705.
- Fumarate + Menaquinol 8 => Succinate + Menaquinone 8 in the cytosol. fumarate reductase (EC 1.3.5.1), encoded by CP022412_2_705.
- Succinate + Ubiquinone-8 => Fumarate + Ubiquinol-8 in the cytosol. fumarate reductase complex (i.e. FRD, involved in anaerobic respiration, repressed in aerobic respiration) (EC 1.3.5.1), encoded by CP022412_2_705.
- Fumarate + 2-Demethylmenaquinol 8 => Succinate + 2-Demethylmenaquinone 8 in the cytosol. fumarate reductase (EC 1.3.5.1), encoded by CP022412_2_705.
- Succinate + Ubiquinone-6 => Fumarate + Ubiquinol-6 in the cytosol. Succinic dehydrogenase (EC 1.3.5.1), encoded by CP022412_2_705.
- Fumarate + Menaquinol6 => Succinate + Menaquinone6 in the cytosol. fumarate reductase (EC 1.3.5.1), encoded by CP022412_2_705.
- Fumarate [cytosol] + mql7 [extracellular space] <=> Succinate [cytosol] + Menaquinone 7 [extracellular space]. succinate dehydrogenase (menaquinol 7:0 proton) (EC 1.3.5.1), encoded by CP022412_2_705.
- Acetyl-CoA + Succinate <=> Acetate + Succinyl-CoA in the cytosol. RXN-8807 (EC 2.8.3.18), encoded by CP022412_2_711.
- L-Malate + Menaquinone6 => Oxaloacetate + Menaquinol6 in the cytosol. MDH4 (EC 1.1.5.4), no gene assigned.
- Fumarate [cytosol] + methymenaquinol 7 [extracellular space] => Succinate [cytosol] + methylmenaquinone 7 [extracellular space]. succinate dehydrogenase (methylmenaquinol 7: 0proton) (EC 1.3.5.1), encoded by CP022412_2_705.
- L-Malate + Menaquinone 8 => Oxaloacetate + Menaquinol 8 in the cytosol. Malate dehydrogenase (menaquinone 8 as acceptor) (EC 1.1.5.4), no gene assigned.
- L-Malate + Ubiquinone-8 => Oxaloacetate + Ubiquinol-8 in the cytosol. FAD-dependent malate dehydrogenase (EC 1.1.5.4), no gene assigned.

Genes: CP022412_2_3576, CP022412_2_377, CP022412_2_77, CP022412_2_3577, CP022412_2_705, CP022412_2_711, CP022412_2_497, CP022412_2_498

Subsystem: TCA cycle VII (acetate-producers)